A KEGG organism pathway
Organism: Bifidobacterium dentium JCM 1195 = DSM 20436 (Prokaryotes > Bacteria > Actinomycetota > Bifidobacterium)
Derived from the reference map by orthology, which does not show that the pathway is active here.

Reactions:
  L-Leucine <=> 4-Methyl-2-oxopentanoate. L-Leucine + 2-Oxoglutarate <=> 4-Methyl-2-oxopentanoate + L-Glutamate (R01090, EC 2.6.1.42). Catalysed by branched-chain amino acid aminotransferase: BBDE_1027.
  Enzyme N6-(dihydrolipoyl)lysine => Enzyme N6-(lipoyl)lysine. Enzyme N6-(dihydrolipoyl)lysine + NAD+ <=> Enzyme N6-(lipoyl)lysine + NADH + H+ (R07618, EC 1.8.1.4). Catalysed by dihydrolipoyl dehydrogenase: BBDE_1246.
  Propanoyl-CoA => (S)-Methylmalonyl-CoA. ATP + Propanoyl-CoA + HCO3- <=> ADP + Orthophosphate + (S)-Methylmalonyl-CoA (R01859, EC 6.4.1.3). Catalysed by propionyl-CoA carboxylase beta subunit: BBDE_0343; acetyl-CoA/propionyl-CoA/long-chain acyl-CoA carboxylase, biotin carboxylase, biotin carboxyl carrier protein: BBDE_0342, BBDE_0097.
  L-Valine <=> 3-Methyl-2-oxobutanoic acid. L-Valine + 2-Oxoglutarate <=> 3-Methyl-2-oxobutanoic acid + L-Glutamate (R01214, EC 2.6.1.42). Catalysed by branched-chain amino acid aminotransferase: BBDE_1027.
  L-Isoleucine <=> (S)-3-Methyl-2-oxopentanoic acid. L-Isoleucine + 2-Oxoglutarate <=> (S)-3-Methyl-2-oxopentanoic acid + L-Glutamate (R02199, EC 2.6.1.42). Catalysed by branched-chain amino acid aminotransferase: BBDE_1027.
  L-3-Aminoisobutanoate <=> (S)-Methylmalonate semialdehyde. L-3-Aminoisobutanoate + 2-Oxoglutarate <=> (S)-Methylmalonate semialdehyde + L-Glutamate (R04188, EC 2.6.1.22). Catalysed by 4-aminobutyrate aminotransferase / (S)-3-amino-2-methylpropionate transaminase / 5-aminovalerate transaminase: BBDE_2012.

This pathway is Valine, leucine and isoleucine degradation - Bifidobacterium dentium JCM 1195 = DSM 20436.
KEGG pathway bdn00280
Class: Metabolism > Amino acid metabolism
